# Cardiolipin Biosynthesis CL(20:4(5Z,8Z,11Z,14Z)/20:3(11Z,14Z,17Z)/22:5(4Z,7Z,10Z,13Z,16Z)/20:4(5Z,8Z,11Z,14Z)) (SMP0333632)

Organism: Mus musculus
Category: Metabolite Pathway / Metabolic

## Description
Cardiolipin (CL) is an important component of the inner mitochondrial membrane where it constitutes about 20% of the total lipid composition. It is essential for the optimal function of numerous enzymes that are involved in mitochondrial energy metabolism (Wikipedia). Cardiolipin biosynthesis occurs mainly in the mitochondria, but there also exists an alternative synthesis route for CDP-diacylglycerol that takes place in the endoplasmic reticulum. This second route may supplement this pathway. All membrane-localized enzymes are coloured dark green in the image. First, dihydroxyacetone phosphate (or glycerone phosphate) from glycolysis is used by the cytosolic enzyme glycerol-3-phosphate dehydrogenase [NAD(+)] to synthesize sn-glycerol 3-phosphate. Second, the mitochondrial outer membrane enzyme glycerol-3-phosphate acyltransferase esterifies an acyl-group to the sn-1 position of sn-glycerol 3-phosphate to form 1-acyl-sn-glycerol 3-phosphate (lysophosphatidic acid or LPA). Third, the enzyme 1-acyl-sn-glycerol-3-phosphate acyltransferase converts LPA into phosphatidic acid (PA or 1,2-diacyl-sn-glycerol 3-phosphate) by esterifying an acyl-group to the sn-2 position of the glycerol backbone. PA is then transferred to the inner mitochondrial membrane to continue cardiolipin synthesis. Fourth, magnesium-dependent phosphatidate cytidylyltransferase catalyzes the conversion of PA into CDP-diacylglycerol. Fifth, CDP-diacylglycerol--glycerol-3-phosphate 3-phosphatidyltransferase synthesizes phosphatidylglycerophosphate (PGP). Sixth, phosphatidylglycerophosphatase and protein-tyrosine phosphatase dephosphorylates PGP to form phosphatidylglycerol (PG). Last, cardiolipin synthase catalyzes the synthesis of cardiolipin by transferring a phosphatidyl group from a second CDP-diacylglycerol to PG. It requires a divalent metal cation cofactor.

## References
PMID 3027100, PMID 3755721, PMID 3015943, PMID 1721057, PMID 16682971, PMID 16141072